Pathway: Glycerophospholipid metabolism - Streptomyces sp. CCM_MD2014
KEGG pathway strd00564
Organism: Streptomyces sp. CCM_MD2014 (Prokaryotes > Bacteria > Actinomycetota > Streptomyces)
Derived from the reference map by orthology, which does not show that the pathway is active here.
Class: Metabolism > Lipid metabolism

Phosphatidylethanolamine (PE) biosynthesis, PA => PS => PE (module M00093, complete in this genome)
Step 1: Phosphatidate => CDP-diacylglycerol. CTP + Phosphatidate <=> Diphosphate + CDP-diacylglycerol (R01799, EC 2.7.7.41). Catalysed by phosphatidate cytidylyltransferase: NI25_11040.
Step 2: CDP-diacylglycerol => Phosphatidylserine. CDP-diacylglycerol + L-Serine <=> CMP + Phosphatidylserine (R01800, EC 2.7.8.8). Catalysed by CDP-diacylglycerol---serine O-phosphatidyltransferase: NI25_06065.
Step 3: Phosphatidylserine => Phosphatidylethanolamine. Phosphatidylserine <=> Phosphatidylethanolamine + CO2 (R02055, EC 4.1.1.65). Catalysed by phosphatidylserine decarboxylase: NI25_06060.

Further reactions
* Phosphatidylcholine => Choline phosphate + 1,2-Diacyl-sn-glycerol. Phosphatidylcholine + H2O <=> 1,2-Diacyl-sn-glycerol + Choline phosphate (R01312, EC 3.1.4.3). Catalysed by phospholipase C: NI25_04950.
* sn-Glycero-3-phosphocholine => sn-Glycerol 3-phosphate + Choline. sn-Glycero-3-phosphocholine + H2O <=> Choline + sn-Glycerol 3-phosphate (R01030, EC 3.1.4.46). Catalysed by glycerophosphoryl diester phosphodiesterase: NI25_31345, NI25_33735, NI25_10970, NI25_29325, NI25_35980, NI25_32105, NI25_19635, NI25_35925.
* sn-Glycerol 3-phosphate <=> Glycerone phosphate. sn-Glycerol 3-phosphate + NAD+ <=> Glycerone phosphate + NADH + H+ (R00842, EC 1.1.1.94). Catalysed by glycerol-3-phosphate dehydrogenase (NAD(P)+): NI25_11395.
* 1-Acyl-sn-glycerol 3-phosphate => Phosphatidate. Phosphatidate + CoA <=> 1-Acyl-sn-glycerol 3-phosphate + Acyl-CoA (R02241, EC 2.3.1.51). Catalysed by 1-acyl-sn-glycerol-3-phosphate acyltransferase: NI25_31340, NI25_30425, NI25_28565, NI25_33110.
* Glycerone phosphate => sn-Glycerol 1-phosphate. sn-Glycerol 1-phosphate + NAD+ <=> Glycerone phosphate + NADH + H+ (R05679, EC 1.1.1.261). Catalysed by glycerol-1-phosphate dehydrogenase [NAD(P)+]: NI25_26040, NI25_04665.
* Glycerone phosphate => sn-Glycerol 1-phosphate. sn-Glycerol 1-phosphate + NADP+ <=> Glycerone phosphate + NADPH + H+ (R05680, EC 1.1.1.261). Catalysed by glycerol-1-phosphate dehydrogenase [NAD(P)+]: NI25_26040, NI25_04665.
* sn-Glycerol 3-phosphate <=> Glycerone phosphate. sn-Glycerol 3-phosphate + NADP+ <=> Glycerone phosphate + NADPH + H+ (R00844, EC 1.1.1.94). Catalysed by glycerol-3-phosphate dehydrogenase (NAD(P)+): NI25_11395.
* sn-Glycerol 3-phosphate <=> Glycerone phosphate. sn-Glycerol 3-phosphate + FAD <=> Glycerone phosphate + FADH2 (R00848, EC 1.1.5.3). Catalysed by glycerol-3-phosphate dehydrogenase: NI25_04155, NI25_30885, NI25_15050.
* Phosphatidylethanolamine => Ethanolamine phosphate + 1,2-Diacyl-sn-glycerol. Phosphatidylethanolamine + H2O <=> 1,2-Diacyl-sn-glycerol + Ethanolamine phosphate (R02052, EC 3.1.4.3). Catalysed by phospholipase C: NI25_04950.
* sn-Glycero-3-phosphoethanolamine => Ethanolamine + sn-Glycerol 3-phosphate. sn-Glycero-3-phosphoethanolamine + H2O <=> Ethanolamine + sn-Glycerol 3-phosphate (R01470, EC 3.1.4.46). Catalysed by glycerophosphoryl diester phosphodiesterase: NI25_31345, NI25_33735, NI25_10970, NI25_29325, NI25_35980, NI25_32105, NI25_19635, NI25_35925.
* CDP-diacylglycerol => Phosphatidylglycerophosphate. CDP-diacylglycerol + sn-Glycerol 3-phosphate <=> CMP + Phosphatidylglycerophosphate (R01801, EC 2.7.8.5). Catalysed by CDP-diacylglycerol---glycerol-3-phosphate 3-phosphatidyltransferase: NI25_10455.
* Phosphatidylglycerol => 1,2-Diacyl-sn-glycerol + 1,2-Diacyl-sn-glycerol. Phosphatidylglycerol + H2O <=> 1,2-Diacyl-sn-glycerol + sn-Glycerol 3-phosphate (R02027, EC 3.1.4.3). Catalysed by phospholipase C: NI25_04950.
* CDP-diacylglycerol + Phosphatidylglycerol => Cardiolipin. Phosphatidylglycerol + CDP-diacylglycerol <=> Cardiolipin + CMP (R02030, EC 2.7.8.41). Catalysed by cardiolipin synthase (CMP-forming): NI25_32260.
* Phosphatidylglycerol => Cardiolipin. Phosphatidylglycerol + Phosphatidylethanolamine <=> Cardiolipin + Ethanolamine (R11062, EC 2.7.8.-). Catalysed by cardiolipin synthase C: NI25_32925.

Modules complete in this genome
* Phosphatidylethanolamine (PE) biosynthesis, PA => PS => PE (M00093)
